Cardiolipin Biosynthesis CL(10:0/13:0/22:0/i-22:0) (SMP0177156, PW178848)

Organism: Homo sapiens
Category: Metabolic

Summary
Cardiolipin (CL) is an important component of the inner mitochondrial membrane where it constitutes about 20% of the total lipid composition. It is essential for the optimal function of numerous enzymes that are involved in mitochondrial energy metabolism (Wikipedia). Cardiolipin biosynthesis occurs mainly in the mitochondria, but there also exists an alternative synthesis route for CDP-diacylglycerol that takes place in the endoplasmic reticulum. This second route may supplement this pathway. All membrane-localized enzymes are coloured dark green in the image. First, dihydroxyacetone phosphate (or glycerone phosphate) from glycolysis is used by the cytosolic enzyme glycerol-3-phosphate dehydrogenase [NAD(+)] to synthesize sn-glycerol 3-phosphate. Second, the mitochondrial outer membrane enzyme glycerol-3-phosphate acyltransferase esterifies an acyl-group to the sn-1 position of sn-glycerol 3-phosphate to form 1-acyl-sn-glycerol 3-phosphate (lysophosphatidic acid or LPA). Third, the enzyme 1-acyl-sn-glycerol-3-phosphate acyltransferase converts LPA into phosphatidic acid (PA or 1,2-diacyl-sn-glycerol 3-phosphate) by esterifying an acyl-group to the sn-2 position of the glycerol backbone. PA is then transferred to the inner mitochondrial membrane to continue cardiolipin synthesis. Fourth, magnesium-dependent phosphatidate cytidylyltransferase catalyzes the conversion of PA into CDP-diacylglycerol. Fifth, CDP-diacylglycerol--glycerol-3-phosphate 3-phosphatidyltransferase synthesizes phosphatidylglycerophosphate (PGP). Sixth, phosphatidylglycerophosphatase and protein-tyrosine phosphatase dephosphorylates PGP to form phosphatidylglycerol (PG). Last, cardiolipin synthase catalyzes the synthesis of cardiolipin by transferring a phosphatidyl group from a second CDP-diacylglycerol to PG. It requires a divalent metal cation cofactor.

References
PMID 16678169, PMID 21173190, PMID 22409430, PMID 16460752, PMID 24549054, PMID 7772607, PMID 14702039, PMID 17974005